Carbon metabolism - Natrialbaceae archaeon AArc-T1-2
KEGG pathway nara01200
Organism: Natrialbaceae archaeon AArc-T1-2 (Prokaryotes > Archaea > Methanobacteriota > Natrarchaeobaculum)
The steps and any description are KEGG's general ones. This genome's genes are matched to them by orthology.
Class: Pathway map

Carbon metabolism is the most basic aspect of life. This map presents an overall view of central carbon metabolism, where the number of carbons is shown for each compound denoted by a circle, excluding a cofactor (CoA, CoM, THF, or THMPT) that is replaced by an asterisk. The map contains carbon utilization pathways of glycolysis (map00010), pentose phosphate pathway (map00030), and citrate cycle (map00020), and six known carbon fixation pathways (map00710 and map00720) as well as some pathways of methane metabolism (map00680). The six carbon fixation pathways are: (1) reductive pentose phosphate cycle (Calvin cycle) in plants and cyanobacteria that perform oxygenic photosynthesis, (2) reductive citrate cycle in photosynthetic green sulfur bacteria and some chemolithoautotrophs, (3) 3-hydroxypropionate bi-cycle in photosynthetic green nonsulfur bacteria, two variants of 4-hydroxybutyrate pathways in Crenarchaeota called (4) hydroxypropionate-hydroxybutyrate cycle and (5) dicarboxylate-hydroxybutyrate cycle, and (6) reductive acetyl-CoA pathway in methanogenic bacteria.

Glycolysis (Embden-Meyerhof pathway), glucose => pyruvate (module M00001, complete in this genome):
1) alpha-D-Glucose => alpha-D-Glucose 6-phosphate. ATP + alpha-D-Glucose <=> ADP + alpha-D-Glucose 6-phosphate (R01786, EC 2.7.1.2). Catalysed by glucokinase: QQ977_09025. Alternatively: alpha-D-Glucose + ADP <=> alpha-D-Glucose 6-phosphate + AMP (R09085, EC 2.7.1.147). Catalysed by ADP-dependent phosphofructokinase/glucokinase: QQ977_08830.
2) alpha-D-Glucose 6-phosphate <=> D-Fructose 6-phosphate (R13199, EC 5.3.1.9). Catalysed by glucose-6-phosphate isomerase: QQ977_13910.
3) D-Fructose 6-phosphate => D-Fructose 1,6-bisphosphate. ADP + D-Fructose 6-phosphate <=> AMP + D-Fructose 1,6-bisphosphate (R05805, EC 2.7.1.146). Catalysed by ADP-dependent phosphofructokinase/glucokinase: QQ977_08830.
4) D-Fructose 1,6-bisphosphate <=> Glycerone phosphate + D-Glyceraldehyde 3-phosphate (R01068, EC 4.1.2.13). Catalysed by fructose-bisphosphate aldolase, class I: QQ977_08795; fructose-bisphosphate aldolase / 2-amino-3,7-dideoxy-D-threo-hept-6-ulosonate synthase: QQ977_03435.
5) Glycerone phosphate <=> D-Glyceraldehyde 3-phosphate. D-Glyceraldehyde 3-phosphate <=> Glycerone phosphate (R01015, EC 5.3.1.1). Catalysed by triosephosphate isomerase (TIM): tpiA (QQ977_01935), QQ977_15790.
6) D-Glyceraldehyde 3-phosphate <=> 3-Phospho-D-glyceroyl phosphate. D-Glyceraldehyde 3-phosphate + Orthophosphate + NAD+ <=> 3-Phospho-D-glyceroyl phosphate + NADH + H+ (R01061, EC 1.2.1.12, 1.2.1.59). Catalysed by glyceraldehyde 3-phosphate dehydrogenase (phosphorylating): gap (QQ977_08895); glyceraldehyde-3-phosphate dehydrogenase (NAD(P)+) (phosphorylating): QQ977_07660. Alternatively: D-Glyceraldehyde 3-phosphate + Orthophosphate + NADP+ <=> 3-Phospho-D-glyceroyl phosphate + NADPH + H+ (R01063, EC 1.2.1.59). Catalysed by glyceraldehyde-3-phosphate dehydrogenase (NAD(P)+) (phosphorylating): QQ977_07660.
7) 3-Phospho-D-glyceroyl phosphate <=> 3-Phospho-D-glycerate. ATP + 3-Phospho-D-glycerate <=> ADP + 3-Phospho-D-glyceroyl phosphate (R01512, EC 2.7.2.3). Catalysed by phosphoglycerate kinase: QQ977_00715, QQ977_08900.
8) 3-Phospho-D-glycerate <=> 2-Phospho-D-glycerate. 2-Phospho-D-glycerate <=> 3-Phospho-D-glycerate (R01518, EC 5.4.2.12). Catalysed by 2,3-bisphosphoglycerate-independent phosphoglycerate mutase: gpmI (QQ977_10335).
9) 2-Phospho-D-glycerate <=> Phosphoenolpyruvate. 2-Phospho-D-glycerate <=> Phosphoenolpyruvate + H2O (R00658, EC 4.2.1.11). Catalysed by enolase 1/2/3: eno (QQ977_03080).
10) Phosphoenolpyruvate => Pyruvate. ATP + Pyruvate <=> ADP + Phosphoenolpyruvate (R00200, EC 2.7.1.40). Catalysed by pyruvate kinase: pyk (QQ977_09235).

Citrate cycle (TCA cycle, Krebs cycle) (module M00009, complete in this genome):
1) Acetyl-CoA + Oxaloacetate <=> Citrate. Citrate + CoA <=> Acetyl-CoA + H2O + Oxaloacetate (R00351, EC 2.3.3.1, 2.3.3.5). Catalysed by citrate synthase: citZ (QQ977_07870).
2) Citrate => Isocitrate. Citrate <=> cis-Aconitate + H2O (R01325, EC 4.2.1.3). Catalysed by aconitate hydratase: QQ977_09315, QQ977_15755. Then: Isocitrate <=> cis-Aconitate + H2O (R01900, EC 4.2.1.3). Catalysed by aconitate hydratase: QQ977_09315, QQ977_15755. Alternatively: Citrate <=> Isocitrate (R01324, EC 4.2.1.3). Catalysed by aconitate hydratase: QQ977_09315, QQ977_15755.
3) Isocitrate => 2-Oxoglutarate. Isocitrate + NADP+ <=> Oxalosuccinate + NADPH + H+ (R01899, EC 1.1.1.42). Catalysed by isocitrate dehydrogenase: icd (QQ977_05250). Then: Oxalosuccinate <=> 2-Oxoglutarate + CO2 (R00268, EC 1.1.1.42). Catalysed by isocitrate dehydrogenase: icd. Alternatively: Isocitrate + NADP+ <=> 2-Oxoglutarate + CO2 + NADPH + H+ (R00267, EC 1.1.1.42). Catalysed by isocitrate dehydrogenase: icd.
4) 2-Oxoglutarate + Enzyme N6-(lipoyl)lysine => [Dihydrolipoyllysine-residue succinyltransferase] S-succinyldihydrolipoyllysine. Reaction R00621 then R03316 or R01700. No gene is listed for this step.
5) [Dihydrolipoyllysine-residue succinyltransferase] S-succinyldihydrolipoyllysine => Succinyl-CoA + Enzyme N6-(dihydrolipoyl)lysine. Reaction R02570. No gene is listed for this step.
6) Enzyme N6-(dihydrolipoyl)lysine => Enzyme N6-(lipoyl)lysine. Enzyme N6-(dihydrolipoyl)lysine + NAD+ <=> Enzyme N6-(lipoyl)lysine + NADH + H+ (R07618, EC 1.8.1.4). Catalysed by dihydrolipoyl dehydrogenase: lpdA (QQ977_06105).
Alternative to steps 4-5: 2-Oxoglutarate <=> Succinyl-CoA. 2 Reduced ferredoxin + Succinyl-CoA + CO2 + 2 H+ <=> 2 Oxidized ferredoxin + 2-Oxoglutarate + CoA (R01197, EC 1.2.7.11, 1.2.7.3). Catalysed by 2-oxoglutarate/2-oxoacid ferredoxin oxidoreductase subunit alpha: QQ977_13325; 2-oxoglutarate/2-oxoacid ferredoxin oxidoreductase subunit beta: QQ977_13320.
7) Succinyl-CoA <=> Succinate. ATP + Succinate + CoA <=> ADP + Orthophosphate + Succinyl-CoA (R00405, EC 6.2.1.5). Catalysed by succinyl-CoA synthetase alpha subunit: sucD (QQ977_11540); succinyl-CoA synthetase beta subunit: sucC (QQ977_11535).
8) Succinate <=> Fumarate. Quinone + Succinate <=> Hydroquinone + Fumarate (R02164, EC 1.3.5.1). Catalysed by succinate dehydrogenase flavoprotein subunit: QQ977_03290, QQ977_15305; succinate dehydrogenase iron-sulfur subunit: QQ977_03285, sdhB (QQ977_15310); succinate dehydrogenase cytochrome b subunit: sdhC (QQ977_03275), QQ977_15275, QQ977_15280; succinate dehydrogenase membrane anchor subunit: QQ977_03280.
9) Fumarate <=> (S)-Malate. (S)-Malate <=> Fumarate + H2O (R01082, EC 4.2.1.2). Catalysed by fumarate hydratase, class II: QQ977_10400.
10) (S)-Malate <=> Oxaloacetate. (S)-Malate + NAD+ <=> Oxaloacetate + NADH + H+ (R00342, EC 1.1.1.37). Catalysed by malate dehydrogenase: mdh (QQ977_08010).

Glycine cleavage system (module M00621, complete in this genome):
1) Glycine + Lipoylprotein <=> [Protein]-S8-aminomethyldihydrolipoyllysine + CO2 (R03425, EC 1.4.4.2). Catalysed by glycine cleavage system P protein (glycine dehydrogenase) subunit 1: gcvPA (QQ977_14530); glycine cleavage system P protein (glycine dehydrogenase) subunit 2: gcvPB (QQ977_14525).
2) [Protein]-S8-aminomethyldihydrolipoyllysine + Tetrahydrofolate <=> Dihydrolipoylprotein + 5,10-Methylenetetrahydrofolate + Ammonia (R04125, EC 2.1.2.10). Catalysed by glycine cleavage system T protein (aminomethyltransferase): gcvT (QQ977_11195), QQ977_11335.
3) Dihydrolipoylprotein => Lipoylprotein. Dihydrolipoylprotein + NAD+ <=> Lipoylprotein + NADH + H+ (R03815, EC 1.8.1.4). Catalysed by dihydrolipoyl dehydrogenase: lpdA.
4) From the substrate of step 2: Glycine + Tetrahydrofolate => Ammonia + 5,10-Methylenetetrahydrofolate. Glycine + Tetrahydrofolate + NAD+ <=> 5,10-Methylenetetrahydrofolate + Ammonia + CO2 + NADH + H+ (R01221, EC 1.4.1.27). Catalysed by glycine cleavage system P protein (glycine dehydrogenase) subunit 1: gcvPA; glycine cleavage system P protein (glycine dehydrogenase) subunit 2: gcvPB; dihydrolipoyl dehydrogenase: lpdA; glycine cleavage system T protein (aminomethyltransferase): gcvT, QQ977_11335; glycine cleavage system H protein: gcvH (QQ977_11200).

Propanoyl-CoA metabolism, propanoyl-CoA => succinyl-CoA (module M00741, complete in this genome):
1) Propanoyl-CoA => (S)-Methylmalonyl-CoA. ATP + Propanoyl-CoA + HCO3- <=> ADP + Orthophosphate + (S)-Methylmalonyl-CoA (R01859, EC 6.4.1.3). Catalysed by acetyl-CoA/propionyl-CoA/long-chain acyl-CoA carboxylase, biotin carboxylase, biotin carboxyl carrier protein: QQ977_05530, QQ977_11065; acetyl-CoA/propionyl-CoA carboxylase carboxyl transferase subunit: QQ977_01560, QQ977_05490; acetyl-CoA/propionyl-CoA carboxylase, PccX subunit: QQ977_01565, QQ977_05535.
2) (S)-Methylmalonyl-CoA => (R)-Methylmalonyl-CoA. (R)-Methylmalonyl-CoA <=> (S)-Methylmalonyl-CoA (R02765, EC 5.1.99.1). Catalysed by methylmalonyl-CoA/ethylmalonyl-CoA epimerase: mce (QQ977_13335).
3) (R)-Methylmalonyl-CoA <=> Succinyl-CoA (R00833, EC 5.4.99.2). Catalysed by methylmalonyl-CoA mutase, N-terminal domain: QQ977_05480, QQ977_10675, QQ977_13605; methylmalonyl-CoA mutase, C-terminal domain: QQ977_08855.

Cysteine biosynthesis, serine => cysteine (module M00021, complete in this genome):
1) L-Serine => O-Acetyl-L-serine. L-Serine + Acetyl-CoA <=> O-Acetyl-L-serine + CoA (R00586, EC 2.3.1.30). Catalysed by serine O-acetyltransferase: QQ977_06955.
2) O-Acetyl-L-serine + Hydrogen sulfide => L-Cysteine. O-Acetyl-L-serine + Hydrogen sulfide <=> L-Cysteine + Acetate (R00897, EC 2.5.1.47). Catalysed by cysteine synthase: QQ977_04285, QQ977_11435.

Dicarboxylate-hydroxybutyrate cycle (module M00374, partly present):
1) Acetyl-CoA <=> Pyruvate. 2 Reduced ferredoxin + Acetyl-CoA + CO2 + 2 H+ <=> 2 Oxidized ferredoxin + Pyruvate + CoA (R01196, EC 1.2.7.1, 1.2.7.11). Catalysed by pyruvate ferredoxin oxidoreductase alpha subunit: QQ977_03155; pyruvate ferredoxin oxidoreductase beta subunit: QQ977_03160; 2-oxoglutarate/2-oxoacid ferredoxin oxidoreductase subunit alpha: QQ977_13325; 2-oxoglutarate/2-oxoacid ferredoxin oxidoreductase subunit beta: QQ977_13320.
2) Pyruvate => Phosphoenolpyruvate. ATP + Pyruvate + H2O <=> AMP + Phosphoenolpyruvate + Orthophosphate (R00199, EC 2.7.9.2). Catalysed by pyruvate, water dikinase: ppsA (QQ977_08810), ppsA (QQ977_09650).
3) Phosphoenolpyruvate => Oxaloacetate. Orthophosphate + Oxaloacetate <=> H2O + Phosphoenolpyruvate + CO2 (R00345, EC 4.1.1.31). Catalysed by phosphoenolpyruvate carboxylase: ppc (QQ977_02770).
4) Oxaloacetate <=> (S)-Malate. Reaction R00342 (mdh), as in step 10 of module M00009.
5) (S)-Malate <=> Fumarate. Reaction R01082 (QQ977_10400), as in step 9 of module M00009.
6) Fumarate <=> Succinate. Reaction R02164 (QQ977_03290, QQ977_15305, QQ977_03285, sdhB, sdhC, QQ977_15275, QQ977_15280, QQ977_03280), as in step 8 of module M00009.
7) Succinate <=> Succinyl-CoA. Reaction R00405 (sucD, sucC), as in step 7 of module M00009.
8) Succinyl-CoA => Succinate semialdehyde. Reaction R09280. No gene is listed for this step.
9) Succinate semialdehyde <=> 4-Hydroxybutanoic acid. Reaction R09281. No gene is listed for this step.
10) 4-Hydroxybutanoic acid => 4-Hydroxybutyryl-CoA. Reaction R09279. No gene is listed for this step.
11) 4-Hydroxybutyryl-CoA <=> Crotonoyl-CoA. Reaction R10782. No gene is listed for this step.
12) Crotonoyl-CoA <=> (S)-3-Hydroxybutanoyl-CoA. (S)-3-Hydroxybutanoyl-CoA <=> Crotonoyl-CoA + H2O (R03026, EC 4.2.1.150, 4.2.1.17). Catalysed by short-chain-enoyl-CoA hydratase: QQ977_09670; enoyl-CoA hydratase / 3-hydroxyacyl-CoA dehydrogenase: QQ977_00490, QQ977_11000.
13) (S)-3-Hydroxybutanoyl-CoA <=> Acetoacetyl-CoA. (S)-3-Hydroxybutanoyl-CoA + NAD+ <=> Acetoacetyl-CoA + NADH + H+ (R01975, EC 1.1.1.35). Catalysed by enoyl-CoA hydratase / 3-hydroxyacyl-CoA dehydrogenase: QQ977_00490, QQ977_11000.
14) Acetoacetyl-CoA <=> Acetyl-CoA. 2 Acetyl-CoA <=> CoA + Acetoacetyl-CoA (R00238, EC 2.3.1.16, 2.3.1.9). Catalysed by acetyl-CoA C-acetyltransferase: QQ977_00755, QQ977_05500, QQ977_06570, QQ977_08880, QQ977_15030, QQ977_15040, QQ977_16455.

Reductive pentose phosphate cycle (Calvin cycle) (module M00165, partly present):
1) CO2 + D-Ribulose 1,5-bisphosphate => 3-Phospho-D-glycerate. D-Ribulose 1,5-bisphosphate + CO2 + H2O <=> 2 3-Phospho-D-glycerate (R00024, EC 4.1.1.39). Catalysed by ribulose-bisphosphate carboxylase large chain: rbcL (QQ977_11555).
2) 3-Phospho-D-glycerate <=> 3-Phospho-D-glyceroyl phosphate. Reaction R01512 (QQ977_00715, QQ977_08900), as in step 7 of module M00001.
3) 3-Phospho-D-glyceroyl phosphate <=> D-Glyceraldehyde 3-phosphate. Reaction R01061 (gap, QQ977_07660), as in step 6 of module M00001. Alternatively: Reaction R01063 (QQ977_07660), as in step 6 of module M00001.
4) D-Glyceraldehyde 3-phosphate <=> Glycerone phosphate. Reaction R01015 (tpiA, QQ977_15790), as in step 5 of module M00001.
5) D-Glyceraldehyde 3-phosphate + Glycerone phosphate <=> D-Fructose 1,6-bisphosphate. Reaction R01068 (QQ977_08795, QQ977_03435), as in step 4 of module M00001.
6) D-Fructose 1,6-bisphosphate => D-Fructose 6-phosphate. D-Fructose 1,6-bisphosphate + H2O <=> D-Fructose 6-phosphate + Orthophosphate (R00762, EC 3.1.3.11). Catalysed by fructose-1,6-bisphosphatase I: QQ977_08800.
7) D-Fructose 6-phosphate + D-Glyceraldehyde 3-phosphate <=> D-Erythrose 4-phosphate + D-Xylulose 5-phosphate. Reaction R01067. No gene is listed for this step.
8) D-Erythrose 4-phosphate + Glycerone phosphate => Sedoheptulose 1,7-bisphosphate. Sedoheptulose 1,7-bisphosphate <=> Glycerone phosphate + D-Erythrose 4-phosphate (R01829, EC 4.1.2.13). Catalysed by fructose-bisphosphate aldolase, class I: QQ977_08795.
9) From the product of step 7: D-Erythrose 4-phosphate + D-Fructose 6-phosphate <=> Sedoheptulose 7-phosphate + D-Glyceraldehyde 3-phosphate. Reaction R08575. No gene is listed for this step.
10) From the product of step 8: Sedoheptulose 1,7-bisphosphate => Sedoheptulose 7-phosphate. Reaction R01845. No gene is listed for this step.
11) Sedoheptulose 7-phosphate + D-Glyceraldehyde 3-phosphate <=> D-Ribose 5-phosphate + D-Xylulose 5-phosphate. Reaction R01641. No gene is listed for this step.
12) D-Ribose 5-phosphate <=> D-Ribulose 5-phosphate (R01056, EC 5.3.1.6). Catalysed by ribose 5-phosphate isomerase A: rpiA (QQ977_02655).
13) From the product of step 11: D-Xylulose 5-phosphate <=> D-Ribulose 5-phosphate. Reaction R01529. No gene is listed for this step.
14) D-Ribulose 5-phosphate => D-Ribulose 1,5-bisphosphate. Reaction R01523. No gene is listed for this step.

Methylaspartate cycle (module M00740, partly present):
1) Oxaloacetate + Acetyl-CoA <=> Citrate. Reaction R00351 (citZ), as in step 1 of module M00009.
2) Citrate => cis-Aconitate. Reaction R01325 (QQ977_09315, QQ977_15755), as in step 2 of module M00009.
3) cis-Aconitate => Isocitrate. Reaction R01900 (QQ977_09315, QQ977_15755), as in step 2 of module M00009.
4) Isocitrate => Oxalosuccinate. Reaction R01899 (icd), as in step 3 of module M00009.
5) Oxalosuccinate => 2-Oxoglutarate. Reaction R00268 (icd), as in step 3 of module M00009.
6) 2-Oxoglutarate <=> L-Glutamate. L-Glutamate + NADP+ + H2O <=> 2-Oxoglutarate + Ammonia + NADPH + H+ (R00248, EC 1.4.1.3). Catalysed by glutamate dehydrogenase (NAD(P)+): QQ977_05010, gdhB (QQ977_05020).
7) L-Glutamate => L-threo-3-Methylaspartate. L-threo-3-Methylaspartate <=> L-Glutamate (R00262, EC 5.4.99.1). Catalysed by methylaspartate mutase sigma subunit: glmS (QQ977_05680), glmS (QQ977_07090), glmS (QQ977_08530); methylaspartate mutase epsilon subunit: QQ977_05685.
8) L-threo-3-Methylaspartate => Mesaconate. L-threo-3-Methylaspartate <=> Mesaconate + Ammonia (R03696, EC 4.3.1.2). Catalysed by methylaspartate ammonia-lyase: QQ977_05690.
9) Mesaconate => 2-Methylfumaryl-CoA. Succinyl-CoA + Mesaconate <=> Succinate + 2-Methylfumaryl-CoA (R10904, EC 2.8.3.26). Catalysed by succinyl-CoA:mesaconate CoA transferase: mct (QQ977_05675).
10) 2-Methylfumaryl-CoA <=> L-erythro-3-Methylmalyl-CoA. L-erythro-3-Methylmalyl-CoA <=> 2-Methylfumaryl-CoA + H2O (R05076, EC 4.2.1.148). Catalysed by 2-methylfumaryl-CoA hydratase: mch (QQ977_05695).
11) L-erythro-3-Methylmalyl-CoA <=> Glyoxylate. Propanoyl-CoA + Glyoxylate <=> L-erythro-3-Methylmalyl-CoA (R00934, EC 4.1.3.24). Catalysed by beta-methylmalyl-CoA/(S)-malyl-CoA lyase: citE (QQ977_05700).
12) Glyoxylate + Acetyl-CoA <=> L-Malyl-CoA. Reaction R00473. No gene is listed for this step.
13) L-Malyl-CoA => (S)-Malate. Reaction R10612. No gene is listed for this step.
14) (S)-Malate <=> Oxaloacetate. Reaction R00342 (mdh), as in step 10 of module M00009.

Formaldehyde assimilation, serine pathway (module M00346, partly present):
1) Glycine => L-Serine. 5,10-Methylenetetrahydrofolate + Glycine + H2O <=> Tetrahydrofolate + L-Serine (R00945, EC 2.1.2.1). Catalysed by glycine hydroxymethyltransferase: glyA (QQ977_00795).
2) L-Serine => Hydroxypyruvate. L-Serine + Glyoxylate <=> Hydroxypyruvate + Glycine (R00588, EC 2.6.1.45). Catalysed by alanine-glyoxylate transaminase / serine-glyoxylate transaminase / serine-pyruvate transaminase: QQ977_13695.
3) Hydroxypyruvate => D-Glycerate. Reaction R01388. No gene is listed for this step.
4) D-Glycerate => 2-Phospho-D-glycerate. D-Glycerate + ATP <=> 2-Phospho-D-glycerate + ADP (R08572, EC 2.7.1.165). Catalysed by glycerate 2-kinase: QQ977_02580.
5) 2-Phospho-D-glycerate <=> Phosphoenolpyruvate. Reaction R00658 (eno), as in step 9 of module M00001.
6) Phosphoenolpyruvate => Oxaloacetate. Reaction R00345 (ppc), as in step 3 of module M00374.
7) Oxaloacetate <=> (S)-Malate. Reaction R00342 (mdh), as in step 10 of module M00009.
8) (S)-Malate => L-Malyl-CoA. Reaction R01256. No gene is listed for this step.
9) L-Malyl-CoA <=> Glyoxylate. Reaction R00473. No gene is listed for this step.
10) Glyoxylate => Glycine. Reaction R00588 (QQ977_13695), as in step 2 of module M00346.

Semi-phosphorylative Entner-Doudoroff pathway, gluconate => glycerate-3P (module M00308, partly present):
1) D-Gluconic acid => 2-Dehydro-3-deoxy-D-gluconate. D-Gluconic acid <=> 2-Dehydro-3-deoxy-D-gluconate + H2O (R01538, EC 4.2.1.140). Catalysed by gluconate/galactonate dehydratase: QQ977_13995.
2) 2-Dehydro-3-deoxy-D-gluconate => 2-Dehydro-3-deoxy-6-phospho-D-gluconate. ATP + 2-Dehydro-3-deoxy-D-gluconate <=> ADP + 2-Dehydro-3-deoxy-6-phospho-D-gluconate (R01541, EC 2.7.1.178, 2.7.1.45). Catalysed by 2-dehydro-3-deoxygluconokinase: kdgK1 (QQ977_08890), kdgK1 (QQ977_09190).
3) 2-Dehydro-3-deoxy-6-phospho-D-gluconate <=> D-Glyceraldehyde 3-phosphate + Pyruvate. Reaction R05605. No gene is listed for this step.
4) D-Glyceraldehyde 3-phosphate <=> 3-Phospho-D-glyceroyl phosphate. Reaction R01061 (gap, QQ977_07660), as in step 6 of module M00001. Alternatively: Reaction R01063 (QQ977_07660), as in step 6 of module M00001.
5) 3-Phospho-D-glyceroyl phosphate <=> 3-Phospho-D-glycerate. Reaction R01512 (QQ977_00715, QQ977_08900), as in step 7 of module M00001.

Semi-phosphorylative Entner-Doudoroff pathway, gluconate/galactonate => glycerate-3P (module M00633, partly present):
1) D-Gluconic acid => 2-Dehydro-3-deoxy-D-gluconate. Reaction R01538 (QQ977_13995), as in step 1 of module M00308.
2) 2-Dehydro-3-deoxy-D-gluconate => 2-Dehydro-3-deoxy-6-phospho-D-gluconate. Reaction R01541 (kdgK1), as in step 2 of module M00308.
3) 2-Dehydro-3-deoxy-6-phospho-D-gluconate <=> D-Glyceraldehyde 3-phosphate + Pyruvate. Reaction R05605. No gene is listed for this step.
4) New starting compound: D-Galactonate => 2-Dehydro-3-deoxy-D-galactonate. D-Galactonate <=> 2-Dehydro-3-deoxy-D-galactonate + H2O (R03033, EC 4.2.1.140). Catalysed by gluconate/galactonate dehydratase: QQ977_13995.
5) 2-Dehydro-3-deoxy-D-galactonate => 2-Dehydro-3-deoxy-6-phospho-D-galactonate. Reaction R03387. No gene is listed for this step.
6) 2-Dehydro-3-deoxy-6-phospho-D-galactonate => D-Glyceraldehyde 3-phosphate. Reaction R01064. No gene is listed for this step.
7) D-Glyceraldehyde 3-phosphate => 3-Phospho-D-glycerate. D-Glyceraldehyde 3-phosphate + NADP+ + H2O <=> 3-Phospho-D-glycerate + NADPH + H+ (R01058, EC 1.2.1.90). Catalysed by glyceraldehyde-3-phosphate dehydrogenase [NAD(P)+]: QQ977_10575. Alternatively: D-Glyceraldehyde 3-phosphate + NAD+ + H2O <=> 3-Phospho-D-glycerate + NADH + H+ (R10860, EC 1.2.1.90). Catalysed by glyceraldehyde-3-phosphate dehydrogenase [NAD(P)+]: QQ977_10575.

Pentose phosphate pathway, oxidative phase, glucose-6P => ribulose-5P (module M00006, partly present):
1) beta-D-Glucose 6-phosphate => D-Glucono-1,5-lactone 6-phosphate. beta-D-Glucose 6-phosphate + NAD+ <=> D-Glucono-1,5-lactone 6-phosphate + NADH + H+ (R10907, EC 1.1.1.388). Catalysed by NAD+ dependent glucose-6-phosphate dehydrogenase: azf (QQ977_06765).
2) D-Glucono-1,5-lactone 6-phosphate => 6-Phospho-D-gluconate. Reaction R02035. No gene is listed for this step.
3) 6-Phospho-D-gluconate => D-Ribulose 5-phosphate. 6-Phospho-D-gluconate + NADP+ <=> D-Ribulose 5-phosphate + CO2 + NADPH + H+ (R01528, EC 1.1.1.44). Catalysed by 6-phosphogluconate dehydrogenase: gnd (QQ977_15735). Alternatively: 6-Phospho-D-gluconate + NAD+ <=> D-Ribulose 5-phosphate + CO2 + NADH + H+ (R10221, EC 1.1.1.343). Catalysed by 6-phosphogluconate dehydrogenase: gnd.

Serine biosynthesis, glycerate-3P => serine (module M00020, partly present):
1) 3-Phospho-D-glycerate => 3-Phosphonooxypyruvate. 3-Phospho-D-glycerate + NAD+ <=> 3-Phosphonooxypyruvate + NADH + H+ (R01513, EC 1.1.1.95). Catalysed by D-3-phosphoglycerate dehydrogenase / 2-oxoglutarate reductase: serA (QQ977_08285), QQ977_15270.
2) 3-Phosphonooxypyruvate => O-Phospho-L-serine. Reaction R04173. No gene is listed for this step.
3) O-Phospho-L-serine => L-Serine. O-Phospho-L-serine + H2O <=> L-Serine + Orthophosphate (R00582, EC 3.1.3.3). Catalysed by phosphoserine phosphatase: QQ977_06970, serB (QQ977_07490).

Further reactions:
Acetyl-CoA => Malonyl-CoA. ATP + Acetyl-CoA + HCO3- <=> ADP + Orthophosphate + Malonyl-CoA (R00742, EC 6.4.1.2). Catalysed by acetyl-CoA/propionyl-CoA/long-chain acyl-CoA carboxylase, biotin carboxylase, biotin carboxyl carrier protein: QQ977_05530, QQ977_11065; acetyl-CoA/propionyl-CoA carboxylase carboxyl transferase subunit: QQ977_01560, QQ977_05490; acetyl-CoA/propionyl-CoA carboxylase, PccX subunit: QQ977_01565, QQ977_05535.
3-Hydroxypropanoate => 3-Hydroxypropionyl-CoA. 3-Hydroxypropionyl-CoA + Diphosphate + AMP <=> 3-Hydroxypropanoate + CoA + ATP (R09286, EC 6.2.1.36). Catalysed by acrylyl-CoA reductase (NADPH) / 3-hydroxypropionyl-CoA dehydratase / 3-hydroxypropionyl-CoA synthetase: QQ977_05470.
3-Hydroxypropionyl-CoA => Propenoyl-CoA. 3-Hydroxypropionyl-CoA <=> Propenoyl-CoA + H2O (R03045, EC 4.2.1.116). Catalysed by acrylyl-CoA reductase (NADPH) / 3-hydroxypropionyl-CoA dehydratase / 3-hydroxypropionyl-CoA synthetase: QQ977_05470; 3-hydroxypropionyl-coenzyme A dehydratase: QQ977_05545.
Propenoyl-CoA => Propanoyl-CoA. Propanoyl-CoA + NADP+ <=> Propenoyl-CoA + NADPH + H+ (R00919, EC 1.3.1.84). Catalysed by acrylyl-CoA reductase (NADPH) / 3-hydroxypropionyl-CoA dehydratase / 3-hydroxypropionyl-CoA synthetase: QQ977_05470.
(2S)-Ethylmalonyl-CoA <=> (2R)-Ethylmalonyl-CoA (R09979, EC 5.1.99.1). Catalysed by methylmalonyl-CoA/ethylmalonyl-CoA epimerase: mce.
D-Ribulose 1,5-bisphosphate => 2-Phosphoglycolate + 3-Phospho-D-glycerate. D-Ribulose 1,5-bisphosphate + Oxygen <=> 3-Phospho-D-glycerate + 2-Phosphoglycolate (R03140, EC 4.1.1.39). Catalysed by ribulose-bisphosphate carboxylase large chain: rbcL.
Glyoxylate + L-Glutamate => 2-Oxoglutarate + Glycine. Glycine + 2-Oxoglutarate <=> Glyoxylate + L-Glutamate (R00372, EC 2.6.1.44). Catalysed by alanine-glyoxylate transaminase / serine-glyoxylate transaminase / serine-pyruvate transaminase: QQ977_13695.
Glyoxylate => Glycine. L-Alanine + Glyoxylate <=> Pyruvate + Glycine (R00369, EC 2.6.1.44). Catalysed by alanine-glyoxylate transaminase / serine-glyoxylate transaminase / serine-pyruvate transaminase: QQ977_13695.
5-Formyl-5,6,7,8-tetrahydromethanopterin <=> 5,10-Methenyltetrahydromethanopterin. 5,10-Methenyltetrahydromethanopterin + H2O <=> 5-Formyl-5,6,7,8-tetrahydromethanopterin + H+ (R03464, EC 3.5.4.27). Catalysed by methenyltetrahydromethanopterin cyclohydrolase: mch (QQ977_01390).
5,10-Methylenetetrahydromethanopterin => 5-Methyl-5,6,7,8-tetrahydromethanopterin. 5,10-Methylenetetrahydromethanopterin + Reduced coenzyme F420 <=> 5-Methyl-5,6,7,8-tetrahydromethanopterin + Coenzyme F420 (R04464, EC 1.5.98.2). Catalysed by 5,10-methylenetetrahydromethanopterin reductase: QQ977_13020.
Coenzyme M 7-mercaptoheptanoylthreonine-phosphate heterodisulfide => Coenzyme B + Coenzyme M. Coenzyme B + Coenzyme M + 2 Reduced ferredoxin + 2 CO2 + 2 H+ <=> Coenzyme M 7-mercaptoheptanoylthreonine-phosphate heterodisulfide + 2 Oxidized ferredoxin + 2 Formate (R11944, EC 1.8.98.6). Catalysed by formate dehydrogenase (coenzyme F420) alpha subunit: fdhF (QQ977_13275).
Acetyl phosphate <=> Acetyl-CoA. Acetyl-CoA + Orthophosphate <=> CoA + Acetyl phosphate (R00230, EC 2.3.1.8). Catalysed by phosphate acetyltransferase: QQ977_09435.
Acetate => Acetyl-CoA. ATP + Acetate + CoA <=> AMP + Diphosphate + Acetyl-CoA (R00235, EC 6.2.1.1). Catalysed by acetyl-CoA synthetase: QQ977_00205, acs (QQ977_04075), acs (QQ977_04085), QQ977_04300, QQ977_05520, acs (QQ977_10670), QQ977_15130, QQ977_16500.
Formate + Tetrahydrofolate => 10-Formyltetrahydrofolate. Tetrahydrofolate + Formate + ATP <=> ADP + Orthophosphate + 10-Formyltetrahydrofolate (R00943, EC 6.3.4.3). Catalysed by formate--tetrahydrofolate ligase: QQ977_11445.
10-Formyltetrahydrofolate => 5,10-Methenyltetrahydrofolate. 5,10-Methenyltetrahydrofolate + H2O <=> 10-Formyltetrahydrofolate + H+ (R01655, EC 3.5.4.9). Catalysed by methylenetetrahydrofolate dehydrogenase (NADP+) / methenyltetrahydrofolate cyclohydrolase: QQ977_00805.
5,10-Methenyltetrahydrofolate => 5,10-Methylenetetrahydrofolate. 5,10-Methylenetetrahydrofolate + NADP+ <=> 5,10-Methenyltetrahydrofolate + NADPH (R01220, EC 1.5.1.5). Catalysed by methylenetetrahydrofolate dehydrogenase (NADP+) / methenyltetrahydrofolate cyclohydrolase: QQ977_00805.
Oxaloacetate => Phosphoenolpyruvate. ATP + Oxaloacetate <=> ADP + Phosphoenolpyruvate + CO2 (R00341, EC 4.1.1.49). Catalysed by phosphoenolpyruvate carboxykinase (ATP): QQ977_12115.
(S)-Malate <=> Pyruvate + CO2. (S)-Malate + NADP+ <=> Pyruvate + CO2 + NADPH + H+ (R00216, EC 1.1.1.40). Catalysed by malate dehydrogenase (oxaloacetate-decarboxylating)(NADP+): QQ977_03240, QQ977_09790.
D-Ribose 5-phosphate <=> 5-Phospho-alpha-D-ribose 1-diphosphate. ATP + D-Ribose 5-phosphate <=> AMP + 5-Phospho-alpha-D-ribose 1-diphosphate (R01049, EC 2.7.6.1). Catalysed by ribose-phosphate pyrophosphokinase: QQ977_06205.
(Z)-But-2-ene-1,2,3-tricarboxylate <=> (2S,3R)-3-Hydroxybutane-1,2,3-tricarboxylate. (2S,3R)-3-Hydroxybutane-1,2,3-tricarboxylate <=> (Z)-But-2-ene-1,2,3-tricarboxylate + H2O (R04425, EC 4.2.1.99). Catalysed by aconitate hydratase A / 2-methylisocitrate dehydratase: QQ977_09315, QQ977_15755.
D-Glyceraldehyde => D-Glycerate. D-Glyceraldehyde + H2O + Oxidized ferredoxin <=> D-Glycerate + H+ + Reduced ferredoxin (R08571, EC 1.2.7.5). Catalysed by aldehyde:ferredoxin oxidoreductase: QQ977_04610, QQ977_12650, QQ977_13380.
Pyruvate => Acetyl-CoA. Pyruvate + CoA + NAD+ <=> Acetyl-CoA + CO2 + NADH + H+ (R00209, EC 1.2.1.104). Catalysed by pyruvate dehydrogenase E1 component subunit alpha: pdhA (QQ977_05230), pdhA (QQ977_06120), QQ977_13600; pyruvate dehydrogenase E1 component subunit beta: QQ977_06115; dihydrolipoyl dehydrogenase: lpdA; pyruvate dehydrogenase E2 component (dihydrolipoyllysine-residue acetyltransferase): QQ977_06110.
(S)-3-Hydroxybutanoyl-CoA <=> Acetoacetyl-CoA. (S)-3-Hydroxybutanoyl-CoA + NADP+ <=> Acetoacetyl-CoA + NADPH + H+ (R01976, EC 1.1.1.157). Catalysed by 3-hydroxybutyryl-CoA dehydrogenase: QQ977_08785, QQ977_15015.
2-Oxoglutarate => Succinyl-CoA. 2-Oxoglutarate + CoA + NAD+ <=> Succinyl-CoA + CO2 + NADH + H+ (R08549, EC 1.2.1.105). Catalysed by dihydrolipoyl dehydrogenase: lpdA.
alpha-D-Glucose 6-phosphate <=> beta-D-Fructose 6-phosphate (R02740, EC 5.3.1.9). Catalysed by glucose-6-phosphate isomerase: QQ977_13910.
L-Serine => Ammonia + Pyruvate. L-Serine <=> Pyruvate + Ammonia (R00220, EC 4.3.1.19). Catalysed by threonine dehydratase: ilvA (QQ977_07885).
Ammonia => Carbamoyl phosphate. ATP + Ammonia + HCO3- <=> ADP + Carbamoyl phosphate + H2O (R00150, EC 2.7.2.2). Catalysed by carbamate kinase: QQ977_13285.
Formate => CO2. Formate + NAD+ <=> H+ + CO2 + NADH (R00519, EC 1.17.1.9). Catalysed by formate dehydrogenase major subunit: QQ977_13385; formate dehydrogenase iron-sulfur subunit: QQ977_13390.
Formate => CO2. Formate + Coenzyme F420 <=> CO2 + Reduced coenzyme F420 (R10797, EC 1.17.98.3). Catalysed by formate dehydrogenase (coenzyme F420) alpha subunit: fdhF.
Formamide => Formate + Ammonia. Formamide + H2O <=> Formate + Ammonia (R00524, EC 3.5.1.49). Catalysed by formamidase: QQ977_15970.

Other genes on the map:
QQ977_12070: glucose 1-dehydrogenase [K22969; EC 1.1.1.47]

Modules complete in this genome:
Cysteine biosynthesis, serine => cysteine (M00021)
Citrate cycle, first carbon oxidation, oxaloacetate => 2-oxoglutarate (M00010)
Citrate cycle, second carbon oxidation, 2-oxoglutarate => oxaloacetate (M00011)
Glycolysis, core module involving three-carbon compounds (M00002)
PRPP biosynthesis, ribose-5P => PRPP (M00005)
Glycolysis (Embden-Meyerhof pathway), glucose => pyruvate (M00001)
Citrate cycle (TCA cycle, Krebs cycle) (M00009)
Propanoyl-CoA metabolism, propanoyl-CoA => succinyl-CoA (M00741)
Glycine cleavage system (M00621)
CAM (Crassulacean acid metabolism), dark (M00168)
Pyruvate oxidation, pyruvate => acetyl-CoA (M00307)
